1870984.4 (emmamglass/ProbioticsAndWomensHealth): Peptidoglycan biosynthesis
Organism: Anaerococcus mediterraneensis
6 reactions and 9 genes.
The model file names no subsystems; reactions are grouped by the subsystem or pathway that their identifiers have in BiGG, VMH, KEGG or MetaCyc, so a group may be only a fragment of its pathway.
Gene identifiers with a prefix, such as apr:Apre_0436, appear to be sequence matches in KEGG and can belong to other species.

- UDP-N-acetylmuramoyl-L-alanyl-D-glutamyl-L-lysine + ATP + Ala-Ala <=> UDP-N-acetylmuramoyl-L-alanyl-D-glutamyl-L-lysyl-D-alanyl-D-alanine + ADP + Phosphate + H+ in the cytosol. Udp-N-Acetylmuramoyl-L-Alanyl-D-Glutamyl-L-Lysine:Alanyl-D-Alanine Ligase (Adp-Forming) (EC 6.3.2.10), encoded by apr:Apre_0436 or slac:SKTS_14590 or dsf:UWK_01734 or halk:CUU95_12670.
- Bactoprenyl diphosphate + H2O => Phosphate + 2 H+ + Undecaprenylphosphate in the cytosol. Undecaprenyl-diphosphate phosphohydrolase (EC 3.6.1.27), encoded by byl:A4V09_11710 or apr:Apre_0234.
- Undecaprenylphosphate + UDPMurAc(oyl-L-Ala-D-gamma-Glu-L-Lys-D-Ala-D-Ala) <=> MurAc(oyl-L-Ala-D-gamma-Glu-L-Lys-D-Ala-D-Ala)-diphospho- undecaprenol + UMP in the cytosol. Udpmurac(Oyl-L-Ala-D-Gamma-Glu-L-Lys-D-Ala-D-Ala):Undecaprenyl-Phosphate Phospho-N-Acetylmuramoyl-Pentapeptide-Transferase (EC 2.7.8.13), encoded by apr:Apre_1205.
- UDP-N-acetylmuramoyl-L-alanyl-D-glutamyl-6-carboxy-L-lysyl-D-alanyl- D-alanine + Undecaprenylphosphate <=> Undecaprenyl-diphospho-N-acetylmuramoyl-L-alanyl-D-glutamyl-meso-2-6-diaminopimeloyl-D-alanyl-D-alanine + UMP in the cytosol. Udp-N-Acetylmuramoyl-L-Alanyl-Gamma-D-Glutamyl-Meso-2,6-Diaminopimeloyl-D-Alanyl-D-Alanine:Undecaprenyl-Phosphate Phospho-N-Acetylmuramoyl-Pentapeptide-Transferase (EC 2.7.8.13), encoded by apr:Apre_1205.
- Undecaprenyl-diphospho-N-acetylmuramoyl-L-alanyl-D-glutamyl-meso-2-6-diaminopimeloyl-D-alanyl-D-alanine + UDP-N-acetylglucosamine <=> Undecaprenyl-diphospho-N-acetylmuramoyl--N-acetylglucosamine-L-ala-D-glu-meso-2-6-diaminopimeloyl-D-ala-D-ala + UDP in the cytosol. Udp-N-Acetyl-D-Glucosamine:Undecaprenyl-Diphospho-N-Acetylmuramoyl-L-Alanyl-Gamma-D-Glutamyl-Meso-2,6-Diaminopimeloyl-D-Alanyl-D-Alanine 4-Beta-N-Acetylglucosaminlytransferase (EC 2.4.1.227), encoded by lxy:O159_16300 or apr:Apre_1203.
- UDP-N-acetylglucosamine + MurAc(oyl-L-Ala-D-gamma-Glu-L-Lys-D-Ala-D-Ala)-diphospho- undecaprenol <=> Undecaprenyl-diphospho-N-acetylmuramoyl-(N-acetylglucosamine)-L-alanyl-gamma-D-glutamyl-L-lysyl-D-alanyl-D-alanine + UDP in the cytosol. Udp-N-Acetyl-D-Glucosamine:N-Acetyl-Alpha-D-Muramyl(Oyl-L-Ala-Gamma-D-Glu-L-Lys-D-Ala-D-Ala)-Diphosphoundecaprenol 4-Beta-N-Acetylglucosaminlytransferase (EC 2.4.1.227), encoded by lxy:O159_16300 or apr:Apre_1203.

Genes: apr:Apre_1205, apr:Apre_0436, slac:SKTS_14590, dsf:UWK_01734, halk:CUU95_12670, byl:A4V09_11710, apr:Apre_0234, lxy:O159_16300, apr:Apre_1203